Methylglyoxal Metabolism in an organism or community that the file does not name
Subsystem of SRR9205964.asm1 (Gibbons-Lab/2021_microbiome_course_data), a genome-scale metabolic model of an organism or community that the file does not name. It holds 5 reactions and 7 genes.
The model file names no subsystems; reactions are grouped by the subsystem or pathway that their identifiers have in BiGG, VMH, KEGG or MetaCyc, so a group may be only a fragment of its pathway.

1. Hydroxyacylglutathione hydrolase (GLYOX), EC 3.1.2.6
   H2O + (R)-S-Lactoylglutathione -> Reduced glutathione + H+ + D-Lactate  (cytosol)
   Genes: k141_60_239

2. Methylglyoxal synthase (MGSA), EC 4.2.3.3
   Dihydroxyacetone phosphate -> Methylglyoxal + Phosphate  (cytosol)
   Genes: k141_30_12 (can also be spontaneous)

3. Aldose reductase (methylglyoxal) (ALR2), EC 1.1.1.-
   H+ + Methylglyoxal + NADPH -> Acetol cytosol + NADP+  (cytosol)
   Genes: k141_38_43 or k141_56_114 or k141_60_117 or k141_60_238

4. D-Lactaldehyde:NAD+ 1-oxidoreductase (LALDO2x), EC 1.1.1.78, 1.1.1.79
   H+ + Methylglyoxal + NADH -> D-Lactaldehyde + NAD+  (cytosol)
   Genes: k141_38_43 or k141_56_114

5. Lacaldehyde reductase (R-propane-1,2-diol forming) (LCARR), EC 1.1.1.77
   H+ + D-Lactaldehyde + NADH <-> (R)-Propane-1,2-diol + NAD+  (cytosol)
   Genes: k141_38_43 or k141_56_114 or k141_74_75